bin_007 (David-Lee86/min-com-choc), a genome-scale metabolic model of an organism or community that the file does not name: subsystems with one or two reactions (part 1 of 2)

1. Choline dehydrogenase
   choline + an oxidized electron carrier <=> betaine aldehyde + a reduced two electron carrier  (cytosol)
   Genes: bin_007_contig32_3225_4715_+
2. p-cumic alcohol:NAD+ oxidoreductase
   betaine aldehyde + NAD+ + H2O => 2 H+ + glycine betaine + NADH  (cytosol)
   Genes: (bin_007_contig30_220059_220520_-) or (bin_007_contig30_220902_221552_-) or (bin_007_contig12_111736_113532_-)
Subsystem: glycine betaine biosynthesis I (Gram-negative bacteria)

1. Choline dehydrogenase
   choline + an oxidized electron carrier <=> betaine aldehyde + a reduced two electron carrier  (cytosol)
   Genes: bin_007_contig32_3225_4715_+
2. p-cumic alcohol:NAD+ oxidoreductase
   betaine aldehyde + NAD+ + H2O => 2 H+ + glycine betaine + NADH  (cytosol)
   Genes: (bin_007_contig30_220059_220520_-) or (bin_007_contig30_220902_221552_-) or (bin_007_contig12_111736_113532_-)
Subsystem: choline degradation I

1. RXN-9220
   S-adenosyl-L-methionine + demethylmenaquinol-6 => menaquinol-6 + S-adenosyl-L-homocysteine + H+  (cytosol)
   Genes: bin_007_contig5_481514_482266_+
Subsystem: menaquinol-6 biosynthesis

1. Adenosine ribohydrolase
   H2O + adenosine => D-ribofuranose + adenine  (cytosol)
2. AMP:pyrophosphate phosphoribosyltransferase
   adenine + 5-phospho-α-D-ribose 1-diphosphate => AMP + diphosphate  (cytosol)
   Genes: bin_007_contig26_110001_110519_+
Subsystem: adenine and adenosine salvage II

1. Polyphosphate phosphohydrolase
   long chain polyphosphate + H2O => long chain polyphosphate + phosphate  (cytosol)
   Genes: bin_007_contig26_40853_42286_-
2. ATP:polyphosphate phosphotransferase
   ATP + long chain polyphosphate <=> ADP + long chain polyphosphate  (cytosol)
   Genes: (bin_007_contig12_97738_99636_+) or (bin_007_contig12_99332_99922_+)
Subsystem: polyphosphate metabolism

1. RXN-9205
   S-adenosyl-L-methionine + demethylmenaquinol-9 => menaquinol-9 + S-adenosyl-L-homocysteine + H+  (cytosol)
   Genes: bin_007_contig5_481514_482266_+
Subsystem: menaquinol-9 biosynthesis

1. RXN-9190
   H+ + all-trans-heptaprenyl diphosphate + 1,4-dihydroxy-2-naphthoate => demethylmenaquinol-7 + diphosphate + CO2  (cytosol)
2. RXN-9191
   S-adenosyl-L-methionine + demethylmenaquinol-7 => menaquinol-7 + S-adenosyl-L-homocysteine + H+  (cytosol)
   Genes: bin_007_contig5_481514_482266_+
Subsystem: menaquinol-7 biosynthesis

1. UDPglucose 4-epimerase
   UDP-α-D-glucose <=> UDP-α-D-galactose  (cytosol)
   Genes: bin_007_contig26_16822_17925_+
Subsystem: UDP-alpha-D-galactose biosynthesis

1. RXN-21561
   cytidylyl molybdenum cofactor (trioxo) + a cytidylyl molybdenum cofactor chaperone => a [cytidylyl molybdenum cofactor chaperone]-cytidylyl molybdenum cofactor  (cytosol)
2. RXN-21560
   L-cysteine + a [cytidylyl molybdenum cofactor chaperone]-cytidylyl molybdenum cofactor + a reduced two electron carrier => L-alanine + a [cytidylyl molybdenum cofactor chaperone]-cytidylyl molybdenum cofactor (sulfo-dioxo) + H2O + an oxidized electron carrier  (cytosol)
   Genes: (bin_007_contig14_501155_501856_+) or (bin_007_contig14_500565_501158_+)
Subsystem: cytidylyl molybdenum cofactor sulfurylation

1. S-adenosylmethione:2-demthylmenaquinole methyltransferase (menaquinone 8)
   S-adenosyl-L-methionine + demethylmenaquinol-8 => menaquinol-8 + H+ + S-adenosyl-L-homocysteine  (cytosol)
   Genes: bin_007_contig5_481514_482266_+
Subsystem: menaquinol-8 biosynthesis

1. (S)-2-acetolactate pyruvate-lyase (carboxylating)
   H+ + 2 pyruvate => (S)-2-acetolactate + CO2  (cytosol)
   Genes: (bin_007_contig28_183134_183433_+) or (bin_007_contig5_435718_436824_+) or (bin_007_contig30_222392_222817_-) or (bin_007_contig28_181779_183128_+) or (bin_007_contig30_222748_224076_-) or (bin_007_contig5_436841_437332_+) or (bin_007_contig11_41259_41897_+) or (bin_007_contig11_40222_41226_+)
2. (2S)-2-hydroxy-2-methyl-3-oxobutanoate carboxy-lyase [(3R)-3-hydroxybutan-2-one-forming]
   H+ + (S)-2-acetolactate => (R)-acetoin + CO2  (cytosol)
   Genes: bin_007_contig11_39375_40211_+
Subsystem: pyruvate fermentation to (R)-acetoin II

1. L-Aspartate:2-oxoglutarate aminotransferase
   L-aspartate + 2-oxoglutarate <=> oxaloacetate + L-glutamate  (cytosol)
   Genes: bin_007_contig11_34155_35369_-
Subsystem: L-aspartate degradation I

1. L-Aspartate:2-oxoglutarate aminotransferase
   L-aspartate + 2-oxoglutarate <=> oxaloacetate + L-glutamate  (cytosol)
   Genes: bin_007_contig11_34155_35369_-
Subsystem: L-aspartate biosynthesis

1. SsuD
   an alkylsulfonate + FMNH2 + dioxygen => an aldehyde + sulfite + H2O + FMN + 2 H+  (cytosol)
   Genes: (bin_007_contig6_302567_303496_+) or (bin_007_contig6_303580_303708_+)
2. FMNH2:NADP+ oxidoreductase
   FMN + NADPH + 2 H+ => FMNH2 + NADP+  (cytosol)
   Genes: (bin_007_contig6_301995_302555_+) or (bin_007_contig14_16867_17460_-)
Subsystem: two-component alkanesulfonate monooxygenase

1. L-Tyrosine:2-oxoglutarate aminotransferase
   L-tyrosine + 2-oxoglutarate <=> 3-(4-hydroxyphenyl)pyruvate + L-glutamate  (cytosol)
   Genes: (bin_007_contig11_34155_35369_-) or (bin_007_contig5_317772_319775_-)
Subsystem: 4-hydroxyphenylpyruvate biosynthesis

1. RXN-17846
   an L-leucyl-[tRNALeu] + an N-terminal arginyl-[protein] => a [protein] N-terminal L-leucyl-L-arginine + a tRNALeu + H+  (cytosol)
   Genes: bin_007_contig27_150026_150760_+
2. L-leucyl-tRNA:protein leucyltransferase
   an L-leucyl-[tRNALeu] + an N-terminal L-lysyl-[protein] => a [protein] N-terminal L-leucyl-L-lysine + a tRNALeu + H+  (cytosol)
   Genes: bin_007_contig27_150026_150760_+
Subsystem: N-end rule pathway I (prokaryotic)

1. (R)-Malate:NAD+ oxidoreductase (decarboxylating)
   (R)-malate + NAD+ => pyruvate + NADH + CO2  (cytosol)
   Genes: bin_007_contig28_19632_20723_+
Subsystem: D-malate degradation

1. pyruvate oxidase
   pyruvate + H2O + a ubiquinone => CO2 + a ubiquinol + acetate  (cytosol)
   Genes: (bin_007_contig30_222748_224076_-) or (bin_007_contig30_222392_222817_-) or (bin_007_contig11_22622_24355_-)
2. cytochrome oxidase bd
   2 a ubiquinol [cytosol] + dioxygen [cytosol] + 4 H+ [cytosol] => 2 a ubiquinone [cytosol] + 4 H+ [extracellular] + 2 H2O [cytosol]
   Genes: (bin_007_contig5_106949_107956_+) or (bin_007_contig28_438283_439869_+) or (bin_007_contig5_105543_106940_+) or (bin_007_contig28_439873_441009_+)
Subsystem: pyruvate to cytochrome bd oxidase electron transfer

1. ATP:L-threonyl,bicarbonate adenylyltransferase
   L-threonine + hydrogencarbonate + ATP => (L-threonylcarbamoyl)adenylate + diphosphate + H2O  (cytosol)
   Genes: bin_007_contig5_291189_291761_-
2. RXN-14570
   (L-threonylcarbamoyl)adenylate + an adenine37 in tRNA => an N6-L-threonylcarbamoyladenine37 in tRNA + AMP + H+  (cytosol)
   Genes: (bin_007_contig22_51592_52233_+) or (bin_007_contig22_52230_52769_+)
Subsystem: N6-L-threonylcarbamoyladenosine37-modified tRNA biosynthesis

1. (S,S)-Butane-2,3-diol:NAD+ oxidoreductase
   (S,S)-2,3-butanediol + NAD+ <=> (S)-acetoin + NADH + H+  (cytosol)
   Genes: (bin_007_contig5_467677_468711_-) or (bin_007_contig9_99914_100783_-)
Subsystem: (S,S)-butanediol biosynthesis

1. (S,S)-Butane-2,3-diol:NAD+ oxidoreductase
   (S,S)-2,3-butanediol + NAD+ <=> (S)-acetoin + NADH + H+  (cytosol)
   Genes: (bin_007_contig5_467677_468711_-) or (bin_007_contig9_99914_100783_-)
Subsystem: (S,S)-butanediol degradation

1. Superoxide:superoxide oxidoreductase
   2 superoxide + 2 H+ => hydrogen peroxide + dioxygen  (cytosol)
   Genes: bin_007_contig14_296219_296797_-
2. hydrogen-peroxide:hydrogen-peroxide oxidoreductase
   2 hydrogen peroxide => 2 H2O + dioxygen  (cytosol)
   Genes: (bin_007_contig28_285301_285429_+) or (bin_007_contig9_98349_98972_+) or (bin_007_contig28_284323_284622_+) or (bin_007_contig9_98983_99804_+)
Subsystem: superoxide radicals degradation

1. 4-Aminobutanoate:2-oxoglutarate aminotransferase
   4-aminobutanoate + 2-oxoglutarate => succinate semialdehyde + L-glutamate  (cytosol)
2. Succinate-semialdehyde:NAD+ oxidoreductase
   succinate semialdehyde + H2O + NAD+ => succinate + NADH + 2 H+  (cytosol)
   Genes: (bin_007_contig28_181562_181735_+) or (bin_007_contig5_337316_338653_-) or (bin_007_contig4_44993_46309_+) or (bin_007_contig28_180797_181465_+)
Subsystem: 4-aminobutanoate degradation I

1. RXN-22486
   CMP-3-deoxy-β-D-manno-octulosonate + a lipid IVA => an α-Kdo-(2→6)-[lipid IVA] + CMP + H+  (cytosol)
   Genes: (bin_007_contig6_29421_29666_-) or (bin_007_contig6_28427_29485_-)
2. RXN-22487
   CMP-3-deoxy-β-D-manno-octulosonate + an α-Kdo-(2→6)-[lipid IVA] => an α-Kdo-(2->4)-α-Kdo-(2->6)-[lipid IVA] + CMP + H+  (cytosol)
   Genes: (bin_007_contig6_29421_29666_-) or (bin_007_contig6_28427_29485_-)
Subsystem: Kdo transfer to lipid IVA (generic)

1. CDP-diacylglycerol-L-serine O-phosphatidyltransferase
   a CDP-diacylglycerol + L-serine => CMP + a phosphatidylserine + H+  (cytosol)
   Genes: bin_007_contig6_39368_40279_-
2. PS decarboxylase
   a phosphatidylserine + H+ => a phosphatidylethanolamine + CO2  (cytosol)
   Genes: (bin_007_contig30_238704_239192_+) or (bin_007_contig30_239512_239670_+)
Subsystem: phosphatidylethanolamine biosynthesis I

1. ATP:D-ribose 5-phosphotransferase
   D-ribofuranose + ATP => D-ribofuranose 5-phosphate + ADP + H+  (cytosol)
   Genes: bin_007_contig5_457773_458666_-
2. ribose pyranase
   β-D-ribopyranose => β-D-ribofuranose  (cytosol)
   Genes: (bin_007_contig5_457378_457776_-) or (bin_007_contig5_457620_457754_-)
Subsystem: ribose phosphorylation

1. RXN-16457
   MoO2-molybdopterin cofactor + molybdopterin + H+ => bis(molybdenum cofactor) + H2O  (cytosol)
2. RXN-16456
   bis(molybdenum cofactor) + 2 GTP + 2 H+ => bis(guanylyl molybdopterin) cofactor + 2 diphosphate  (cytosol)
Subsystem: bis(guanylyl molybdenum cofactor) biosynthesis

1. L-Valine:pyruvate aminotransferase
   pyruvate + L-valine => L-alanine + 3-methyl-2-oxobutanoate  (cytosol)
   Genes: (bin_007_contig11_109879_110349_+) or (bin_007_contig11_111074_111271_+)
2. L-Valine:2-oxoglutarate aminotransferase
   L-valine + 2-oxoglutarate <=> L-glutamate + 3-methyl-2-oxobutanoate  (cytosol)
   Genes: bin_007_contig30_187679_188701_-
Subsystem: L-alanine biosynthesis I

1. RXN-21295
   bis(tungstenpterin) cofactor + 2 GTP + 2 H+ => bis(guanylyl tungstenpterin) cofactor + 2 diphosphate  (cytosol)
   Genes: bin_007_contig30_234753_235478_-
Subsystem: bis(guanylyl tungstenpterin) cofactor biosynthesis

1. L-Alanine:2-oxoglutarate aminotransferase
   2-oxoglutarate + L-alanine <=> L-glutamate + pyruvate  (cytosol)
   Genes: (bin_007_contig11_109879_110349_+) or (bin_007_contig11_111074_111271_+)
Subsystem: L-alanine biosynthesis II

1. GTP:molybdenum cofactor guanylyltransferase
   MoO2-molybdopterin cofactor + GTP + H+ => guanylyl molybdenum cofactor + diphosphate  (cytosol)
   Genes: bin_007_contig30_234753_235478_-
Subsystem: guanylyl molybdenum cofactor biosynthesis

1. chorismate:L-glutamine aminotransferase
   chorismate + L-glutamine => 4-amino-4-deoxychorismate + L-glutamate  (cytosol)
2. 4-amino-4-deoxychorismate pyruvate-lyase
   4-amino-4-deoxychorismate => H+ + 4-aminobenzoate + pyruvate  (cytosol)
   Genes: bin_007_contig28_345617_345964_+
Subsystem: 4-aminobenzoate biosynthesis

1. (2-amino-4-deoxy-chorismate-forming)
   chorismate + 2 L-glutamine + H2O => 4-amino-4-deoxychorismate + 2 L-glutamate + ammonia + H+  (cytosol)
2. 4-amino-4-deoxychorismate pyruvate-lyase
   4-amino-4-deoxychorismate => H+ + 4-aminobenzoate + pyruvate  (cytosol)
   Genes: bin_007_contig28_345617_345964_+
Subsystem: 4-aminobenzoate biosynthesis II

1. 3-phosphatidyl-1'-glycerol-3'-phosphate synthase
   a CDP-diacylglycerol + sn-glycerol 3-phosphate => CMP + a phosphatidylglycerophosphate + H+  (cytosol)
   Genes: bin_007_contig28_166402_166968_+
2. PGP phosphatase
   a phosphatidylglycerophosphate + H2O => a phosphatidylglycerol + phosphate  (cytosol)
   Genes: (bin_007_contig6_61642_62106_-) or (bin_007_contig14_361138_361830_+)
Subsystem: phosphatidylglycerol biosynthesis I (plastidic)

1. 3-phosphatidyl-1'-glycerol-3'-phosphate synthase
   a CDP-diacylglycerol + sn-glycerol 3-phosphate => CMP + a phosphatidylglycerophosphate + H+  (cytosol)
   Genes: bin_007_contig28_166402_166968_+
2. PGP phosphatase
   a phosphatidylglycerophosphate + H2O => a phosphatidylglycerol + phosphate  (cytosol)
   Genes: (bin_007_contig6_61642_62106_-) or (bin_007_contig14_361138_361830_+)
Subsystem: phosphatidylglycerol biosynthesis II (non-plastidic)

1. UDPglucuronate 4-epimerase
   UDP-α-D-glucuronate => UDP-α-D-galacturonate  (cytosol)
   Genes: (bin_007_contig1_14145_15164_-) or (bin_007_contig14_28463_28810_-)
Subsystem: UDP-alpha-D-galacturonate biosynthesis I (from UDP-D-glucuronate)

1. farnesyltranstransferase
   (2E,6E)-farnesyl diphosphate + 3-methylbut-3-en-1-yl diphosphate => geranylgeranyl diphosphate + diphosphate  (cytosol)
   Genes: bin_007_contig22_45215_46207_+
Subsystem: geranylgeranyl diphosphate biosynthesis

1. 6-Phospho-D-gluconate hydro-lyase
   D-gluconate 6-phosphate => 2-dehydro-3-deoxy-D-gluconate 6-phosphate + H2O  (cytosol)
   Genes: (bin_007_contig19_18045_18560_-) or (bin_007_contig19_18557_19864_-)
2. 2-dehydro-3-deoxy-D-gluconate-6-phosphate
   2-dehydro-3-deoxy-D-gluconate 6-phosphate => D-glyceraldehyde 3-phosphate + pyruvate  (cytosol)
   Genes: bin_007_contig19_17343_17993_-
Subsystem: Entner-Doudoroff shunt

1. S-Adenosyl-L-methionine carboxy-lyase
   S-adenosyl-L-methionine + H+ => CO2 + S-adenosyl 3-(methylsulfanyl)propylamine  (cytosol)
   Genes: bin_007_contig6_249244_250029_-
2. S-Adenosylmethioninamine:putrescine 3-aminopropyltransferase
   putrescine + S-adenosyl 3-(methylsulfanyl)propylamine => H+ + spermidine + S-methyl-5'-thioadenosine  (cytosol)
   Genes: (bin_007_contig5_485631_485897_-) or (bin_007_contig5_485045_485611_-)
Subsystem: spermidine biosynthesis I

1. ATP:L-homoserine O-phosphotransferase
   L-homoserine + ATP => H+ + O-phospho-L-homoserine + ADP  (cytosol)
   Genes: bin_007_contig5_426423_427385_+
2. O-Phospho-L-homoserine phospho-lyase (adding water)
   O-phospho-L-homoserine + H2O => phosphate + L-threonine  (cytosol)
   Genes: bin_007_contig5_427482_428702_+
Subsystem: L-threonine biosynthesis

1. (S)-Malate:NADP+ oxidoreductase(oxaloacetate-decarboxylating)
   (S)-malate + NAD+ => pyruvate + CO2 + NADH  (cytosol)
   Genes: bin_007_contig30_93949_95583_-
Subsystem: L-malate degradation II

1. L-Cysteine:2-oxoglutarate aminotransferase
   L-cysteine + 2-oxoglutarate <=> 2-oxo-3-sulfanylpropanoate + L-glutamate  (cytosol)
2. 3-mercaptopyruvate:cyanide sulfurtransferase
   2-oxo-3-sulfanylpropanoate + a reduced thioredoxin => pyruvate + hydrogen sulfide + an oxidized thioredoxin  (cytosol)
   Genes: (bin_007_contig18_14276_15061_+) or (bin_007_contig12_23854_24699_+) or (bin_007_contig31_59629_60510_+)
Subsystem: L-cysteine degradation III

1. Acetyl-CoA:L-homoserine O-acetyltransferase
   L-homoserine + acetyl-CoA => O-acetyl-L-homoserine + CoA  (cytosol)
   Genes: (bin_007_contig28_61476_62183_+) or (bin_007_contig18_2115_3218_+) or (bin_007_contig31_47463_48566_+) or (bin_007_contig28_61154_61420_+)
2. O-Acetyl-L-homoserine acetate-lyase (adding methanethiol)
   O-acetyl-L-homoserine + hydrogen sulfide => H+ + L-homocysteine + acetate  (cytosol)
Subsystem: L-homocysteine biosynthesis

1. L-Threonine:NAD+ oxidoreductase
   L-threonine + NAD+ => L-2-amino-3-oxobutanoate + NADH + H+  (cytosol)
   Genes: (bin_007_contig28_111648_112298_-) or (bin_007_contig28_112324_112689_-)
2. Succinyl-CoA:glycine C-succinyl-transferase(decarboxylating)
   glycine + acetyl-CoA <=> L-2-amino-3-oxobutanoate + CoA  (cytosol)
   Genes: bin_007_contig28_106559_107842_-
Subsystem: L-threonine degradation II

1. (S)(+)-Allantoin amidohydrolase
   (S)-(+)-allantoin + H2O => H+ + allantoate  (cytosol)
2. Allantoate amidinohydrolase
   H2O + allantoate => (S)-ureidoglycolate + urea  (cytosol)
   Genes: (bin_007_contig5_267149_267733_+) or (bin_007_contig5_266796_267152_+)
Subsystem: allantoin degradation to ureidoglycolate I (urea producing)

1. ATP:NAD+ 2'-phosphotransferase
   NAD+ + ATP => H+ + NADP+ + ADP  (cytosol)
   Genes: bin_007_contig30_149369_149950_+
Subsystem: PWY-8148

1. L-Glutamate:NAD+ oxidoreductase (deaminating)
   L-glutamate + H2O + NAD+ <=> 2-oxoglutarate + ammonium + NADH + H+  (cytosol)
   Genes: (bin_007_contig30_144459_145211_+) or (bin_007_contig30_146515_149082_+) or (bin_007_contig30_145214_146287_+) or (bin_007_contig30_149111_149299_+)
Subsystem: L-glutamate degradation I

1. 5-Methyltetrahydrofolate:L-homocysteine S-methyltransferase
   L-homocysteine + a 5-methyltetrahydrofolate => L-methionine + a tetrahydrofolate  (cytosol)
   Genes: (bin_007_contig30_137813_138130_-) or (bin_007_contig30_137518_137871_-) or (bin_007_contig30_136300_136698_-) or (bin_007_contig30_134333_136090_-)
2. 5-methyltetrahydropteroyltri-L-glutamate:L-homocysteine S-methyltransferase
   5-methyltetrahydropteroyl tri-L-glutamate + L-homocysteine => tetrahydropteroyl tri-L-glutamate + L-methionine  (cytosol)
   Genes: (bin_007_contig6_168381_170822_+) or (bin_007_contig14_14744_15772_-)
Subsystem: L-methionine biosynthesis III

1. Glycol:NAD+ oxidoreductase
   ethylene glycol + NAD+ => glycolaldehyde + NADH + H+  (cytosol)
2. glycolaldehyde:NAD+ oxidoreductase
   glycolaldehyde + H2O + NAD+ => glycolate + NADH + 2 H+  (cytosol)
   Genes: bin_007_contig9_52829_54214_+
Subsystem: ethylene glycol degradation

1. guanosine hydrolase
   guanosine + H2O => D-ribofuranose + guanine  (cytosol)
   Genes: bin_007_contig30_11997_12719_-
2. GMP:pyrophosphate phosphoribosyltransferase
   guanine + 5-phospho-α-D-ribose 1-diphosphate => GMP + diphosphate  (cytosol)
   Genes: bin_007_contig12_68309_68698_+
Subsystem: guanine and guanosine salvage II

1. 1D-myo-inositol-3-phosphate lyase (isomerizing)
   D-glucopyranose 6-phosphate => 1D-myo-inositol 3-monophosphate  (cytosol)
2. 1D-myo-Inositol 3-phosphate phosphahydrolase
   1D-myo-inositol 3-monophosphate + H2O => myo-inositol + phosphate  (cytosol)
   Genes: bin_007_contig14_176430_177167_+
Subsystem: myo-inositol biosynthesis

1. L-Phenylalanine,tetrahydrobiopterin:oxygen oxidoreductase
   a 4a-hydroxytetrahydropteridine => a 6,7-dihydropteridine + H2O  (cytosol)
   Genes: bin_007_contig27_79998_80291_+
2. 5,6,7,8-tetrahydropteridine:NADH+ oxidoreductase
   a 6,7-dihydropteridine + NAD(P)H + H+ => a 5,6,7,8-tetrahydropteridine + NAD(P)+  (cytosol)
   Genes: bin_007_contig6_67339_67989_-
Subsystem: tetrahydropteridine recycling

1. serine O-acetyltransferase
   L-serine + acetyl-CoA => O-acetyl-L-serine + CoA  (cytosol)
2. O3-Acetyl-L-serine acetate-lyase (adding hydrogen sulfide)
   O-acetyl-L-serine + hydrogen sulfide => L-cysteine + acetate + H+  (cytosol)
   Genes: (bin_007_contig28_59792_60808_-) or (bin_007_contig5_194798_195511_-) or (bin_007_contig6_125950_126861_-) or (bin_007_contig6_126858_127094_-)
Subsystem: L-cysteine biosynthesis I

1. CTP:molybdenum cofactor cytidylyltransferase
   MoO2-molybdopterin cofactor + CTP + H+ => cytidylyl molybdenum cofactor (dioxo) + diphosphate  (cytosol)
   Genes: bin_007_contig30_111180_111641_-
Subsystem: cytidylyl molybdenum cofactor biosynthesis

1. AgaA
   an agarose + H2O => a neoagaro-oligosaccharide  (cytosol)
   Genes: (bin_007_contig6_15740_16462_+) or (bin_007_contig6_16509_16880_+)
2. alpha-NAOS hydrolase
   a neoagaro-oligosaccharide + H2O => 3,6-anhydro-α-L-galactopyranose + agarobiose + Galactose  (cytosol)
Subsystem: agarose degradation

1. tetrathionate synthase
   2 an oxidized c-type cytochrome + 2 thiosulfate <=> tetrathionate + 2 a reduced c-type cytochrome + 2 H+  (extracellular)
   Genes: (bin_007_contig19_12149_13471_+) or (bin_007_contig14_166824_168215_-)
Subsystem: thiosulfate oxidation I (to tetrathionate)

1. N-Acetyl-D-glucosamine-6-phosphate amidohydrolase
   N-acetyl-D-glucosamine 6-phosphate + H2O => D-glucosamine 6-phosphate + acetate  (cytosol)
   Genes: bin_007_contig5_412750_413856_+
2. 2-amino-2-deoxy-D-glucose-6-phosphate aminohydrolase (ketol isomerizing)
   α-D-glucosamine 6-phosphate + H2O <=> β-D-fructofuranose 6-phosphate + ammonium  (cytosol)
Subsystem: N-acetylglucosamine degradation I

1. di-trans,poly-cis-Decaprenyl-diphosphate:isopentenyl-diphosphate
   (2E,6E)-farnesyl diphosphate + 8 3-methylbut-3-en-1-yl diphosphate => di-trans,octa-cis-undecaprenyl diphosphate + 8 diphosphate  (cytosol)
   Genes: bin_007_contig27_291565_292308_+
2. Undecaprenyl-diphosphate phosphohydrolase
   di-trans,octa-cis-undecaprenyl diphosphate + H2O => H+ + di-trans,octa-cis-undecaprenyl phosphate + phosphate  (cytosol)
   Genes: (bin_007_contig27_35521_35814_+) or (bin_007_contig5_591963_592784_-)
Subsystem: di-trans,poly-cis-undecaprenyl phosphate biosynthesis

1. ADP reductase
   ADP + a reduced thioredoxin => dADP + an oxidized thioredoxin + H2O  (cytosol)
   Genes: (bin_007_contig17_25757_28243_+) or (bin_007_contig9_18491_20698_-) or (bin_007_contig17_28515_29537_+)
2. ATP:nucleoside-diphosphate phosphatransferase
   ATP + dADP => ADP + dATP  (cytosol)
   Genes: bin_007_contig14_507459_507884_+
Subsystem: adenosine deoxyribonucleotides de novo biosynthesis

1. GDPREDUCT-RXN
   GDP + a reduced thioredoxin => dGDP + an oxidized thioredoxin + H2O  (cytosol)
   Genes: (bin_007_contig17_25757_28243_+) or (bin_007_contig9_18491_20698_-) or (bin_007_contig17_28515_29537_+)
2. ATP:nucleoside-diphosphate phosphatransferase
   ATP + dGDP => ADP + dGTP  (cytosol)
   Genes: bin_007_contig14_507459_507884_+
Subsystem: guanosine deoxyribonucleotides de novo biosynthesis I

1. Phosphoenolpyruvate:D-erythrose-4-phosphate
   phosphoenolpyruvate + D-erythrose 4-phosphate + H2O => 3-deoxy-D-arabino-heptulosonate 7-phosphate + phosphate  (cytosol)
   Genes: (bin_007_contig27_333901_334836_-) or (bin_007_contig27_333471_333851_-) or (bin_007_contig9_69326_69919_-) or (bin_007_contig9_69829_70428_-)
2. 2-Dehydro-3-deoxy-D-arabino-heptonate 7-phosphate phosphate-lyase
   3-deoxy-D-arabino-heptulosonate 7-phosphate => 3-dehydroquinate + phosphate  (cytosol)
   Genes: (bin_007_contig5_111601_112200_+) or (bin_007_contig5_112578_112718_+)
Subsystem: 3-dehydroquinate biosynthesis I

1. GLYCPDIESTER-RXN
   a glycerophosphodiester + H2O => an alcohol + sn-glycerol 3-phosphate + H+  (cytosol)
   Genes: bin_007_contig5_400947_402002_-
2. DL-glycerol 3-phosphate oxidase (misleading)
   an electron-transfer quinone + sn-glycerol 3-phosphate => an electron-transfer quinol + glycerone phosphate  (cytosol)
   Genes: (bin_007_contig9_41610_42506_-) or (bin_007_contig9_42454_43245_-)
Subsystem: glycerophosphodiester degradation